1,5-anhydrofructose degradation in Roseicyclus elongatus
Subsystem of Roseibacterium-elongatum (paromita98/RECONSTRUCTION-OF-GENOME-SCALE-METABOLIC-MODEL), a genome-scale metabolic model of Roseicyclus elongatus. It holds 6 reactions and 2 genes.

1. D-glucose-6-phosphate aldose-ketose-isomerase, EC 5.3.1.9
   D-glucose-6-phosphate <-> D-fructose-6-phosphate  (cytosol)
   Genes: NZ_CP004372_1_2918355_2916823
   KEGG R00771; MetaNetX MNXR106678

2. D-mannose-6-phosphate aldose-ketose-isomerase, EC 5.3.1.8
   D-mannose-6-phosphate <-> D-fructose-6-phosphate  (cytosol)
   Genes: NZ_CP004372_1_1352396_1353532
   KEGG R00772; MetaNetX MNXR106679

3. beta-D-Glucose 6-phosphate ketol-isomerase, EC 5.3.1.9
   beta-D-Glucose 6-phosphate <-> D-fructose-6-phosphate  (cytosol)
   Genes: NZ_CP004372_1_2918355_2916823

4. alpha-D-Glucose 6-phosphate ketol-isomerase, EC 5.3.1.9
   D-glucose-6-phosphate <-> beta-D-Glucose 6-phosphate  (cytosol)
   Genes: NZ_CP004372_1_2918355_2916823

5. D-mannose-6-phosphate aldose-ketose-isomerase, EC 5.3.1.8
   D-mannose-6-phosphate <-> 6-O-phosphonato-beta-D-fructofuranose  (cytosol)
   Genes: NZ_CP004372_1_1352396_1353532

6. alpha-D-Glucose 6-phosphate ketol-isomerase, EC 5.3.1.9
   6-O-phosphonato-alpha-D-glucopyranose <-> 6-O-phosphonato-beta-D-fructofuranose  (cytosol)
   Genes: NZ_CP004372_1_2918355_2916823

Genes: NZ_CP004372_1_2918355_2916823, NZ_CP004372_1_1352396_1353532